Cysteine and methionine metabolism in Peptostreptococcus stomatis DSM 17678
Subsystem of 596315.3 (emmamglass/ProbioticsAndWomensHealth), a genome-scale metabolic model of Peptostreptococcus stomatis DSM 17678. It holds 19 reactions and 20 genes.
The model file names no subsystems; reactions are grouped by the subsystem or pathway that their identifiers have in BiGG, VMH, KEGG or MetaCyc, so a group may be only a fragment of its pathway.
Gene identifiers with a prefix, such as lacy:A4V08_11790, appear to be sequence matches in KEGG and can belong to other species.

- L-Cystine + H2O <=> Thiocysteine + NH3 + Pyruvate in the cytosol. L-Cystine L-Cysteine-Lyase (Deaminating) (EC 4.4.1.1, 4.4.1.8), encoded by lacy:A4V08_11790.
- Sulfite + Mercaptopyruvate <=> Pyruvate + H2S2O3 in the cytosol. 3-Mercaptopyruvate:cyanide sulfurtransferase (EC 2.8.1.2), encoded by phx:KGNDJEFE_01418.
- (2R)-2-azaniumyl-4-{[(2R)-2-azaniumyl-2-carboxylatoethyl]sulfanyl}butanoate + H2O => Homocysteine + NH3 + Pyruvate in the cytosol. Beta-cystathionase (EC 4.4.1.8), encoded by lacy:A4V08_11790.
- 5-Methyltetrahydrofolate + Homocysteine <=> L-Methionine + Tetrahydrofolate in the cytosol. 5-Methyltetrahydrofolate:L-homocysteine S-methyltransferase (EC 2.1.1.13), encoded by daa:AKL17_2636.
- H2O + ATP + L-Methionine => Phosphate + PPi + S-Adenosyl-L-methionine + H+ in the cytosol. Methionine Adenosyltransferase (EC 2.5.1.6), encoded by phx:KGNDJEFE_00349.
- DNA cytosine + S-Adenosyl-L-methionine <=> DNA 5-methylcytosine + S-Adenosyl-homocysteine + H+ in the cytosol. DNA (cytosine-5-)-methyltransferase (EC 2.1.1.37), encoded by blau:DQQ01_14690 or aarg:Aargi30884_20100 or ank:AnaeK_3948 or mear:Mpt1_c08470.
- H2O + S-Adenosyl-homocysteine <=> S-Ribosylhomocysteine + Adenine in the cytosol. S-Adenosyl-L-homocysteine homocysteinylribohydrolase (EC 3.2.2.9), encoded by cdc:CD196_2447.
- 5-Methylthioadenosine + H2O <=> 5-Methylthio-D-ribose + Adenine in the cytosol. 5'-methylthioadenosine nucleosidase (EC 3.2.2.16, 3.2.2.9), encoded by cdc:CD196_2447.
- H2O + L-Methionine => MTTL + NH3 + 2-Oxobutyrate in the cytosol. L-Methionine methanethiol-lyase (deaminating) (EC 4.4.1.11), encoded by splk:AV944_17065.
- 4-methylthio 2-oxobutyrate + L-Glutamate <=> 2-Oxoglutarate + L-Methionine in the cytosol. 2-keto-4-methylthiobutyrate transamination (EC 2.6.1.5, 2.6.1.57), encoded by mdv:C5Q96_00430.
- L-Cysteate + 2-Oxoglutarate <=> 3-Sulfopyruvate + L-Glutamate in the cytosol. L-Cysteate:2-oxoglutarate aminotransferase (EC 2.6.1.1), encoded by piv:NCTC13079_00080 or cdf:CD630_13390 or phx:KGNDJEFE_02351.
- 3-Sulfinoalanine + 2-Oxoglutarate <=> 3-Sulfinopyruvate + L-Glutamate in the cytosol. 3-Sulfino-L-Alanine:2-Oxoglutarate Aminotransferase (EC 2.6.1.1), encoded by piv:NCTC13079_00080 or cdf:CD630_13390 or phx:KGNDJEFE_02351.
- Mercaptopyruvate + L-Glutamate <=> 2-Oxoglutarate + L-Cysteine in the cytosol. CGT (EC 2.6.1.1, 2.6.1.3), encoded by piv:NCTC13079_00080 or cdf:CD630_13390 or phx:KGNDJEFE_02351.
- L-Cysteine + H2O => H2S + NH3 + Pyruvate + H+ in the cytosol. L-Cysteine Hydrogen-Sulfide-Lyase (Deaminating; Pyruvate-Forming) (EC 4.1.99.1, 4.4.1.1, 4.4.1.28), encoded by lacy:A4V08_11790.
- H2S + O-Acetyl-L-serine => Acetate + L-Cysteine in the cytosol. Cysteine Synthase (EC 2.5.1.47, 2.5.1.65), encoded by roc:HF520_06170 or pfla:Pflav_073950.
- O-Acetyl-L-homoserine + H2S => Acetate + Homocysteine in the cytosol. O-Acetyl-L-Homoserine:Hydrogen Sulfide S-(3-Amino-3-Carboxypropyl)Transferase (EC 2.5.1.49, 4.2.99.10), encoded by gmo:NCTC11323_00486.
- 3-Sulfinoalanine + H+ <=> Sulfur dioxide + L-Alanine in the cytosol. 3-Sulfino-L-alanine 4-carboxy-lyase (EC 4.1.1.12), encoded by lba:Lebu_0659.
- L-Serine <=> Dehydroalanine + H2O in the cytosol. L-Serine hydro-lyase (deaminating) (EC 4.3.1.17), encoded by cdf:CD630_32220.
- Acetyl-CoA + L-Serine <=> CoA + O-Acetyl-L-serine in the cytosol. Serine Acetyltransferase (EC 2.3.1.30), encoded by cdf:CD630_15950.

Genes: lacy:A4V08_11790, piv:NCTC13079_00080, cdf:CD630_13390, phx:KGNDJEFE_02351, lba:Lebu_0659, cdc:CD196_2447, phx:KGNDJEFE_00349, roc:HF520_06170, pfla:Pflav_073950, splk:AV944_17065, cdf:CD630_32220, cdf:CD630_15950, mdv:C5Q96_00430, daa:AKL17_2636, phx:KGNDJEFE_01418, gmo:NCTC11323_00486, blau:DQQ01_14690, aarg:Aargi30884_20100, ank:AnaeK_3948, mear:Mpt1_c08470